AGORA 1.03 Mesorhizobium loti MAFF303099: genome-scale metabolic model of Mesorhizobium loti MAFF303099
AGORA reconstructs the metabolism of human gut microbes semi-automatically (Magnusdottir et al. 2017, PMID 27893703).

The model has 1681 reactions, 1366 metabolites and 1440 genes. Metabolites by compartment: cytosol 1203, extracellular space 163.

Subsystems (reactions, genes):
- Glycerophospholipid metabolism: 185, 31
- Transport, extracellular: 180, 200
- Exchange/demand reaction: 172, 117
- Fatty acid synthesis: 169, 66
- Nucleotide interconversion: 73, 64
- Valine, leucine, and isoleucine metabolism: 45, 43
- Arginine and proline metabolism: 35, 51
- Pentose phosphate pathway: 34, 49
- Glycolysis/gluconeogenesis: 33, 53
- Lipopolysaccharide biosynthesis: 30, 15
- Vitamin B12 metabolism: 29, 29
- Folate metabolism: 29, 36
- Methionine and cysteine metabolism: 28, 40
- Glycine, serine, alanine, and threonine metabolism: 28, 70
- Cell wall biosynthesis: 24, 24
- NAD metabolism: 23, 32
- Citric acid cycle: 22, 25
- Glyoxylate and dicarboxylate metabolism: 21, 33
- Phenylalanine metabolism: 19, 33
- Histidine metabolism: 19, 44
- Fructose and mannose metabolism: 19, 25
- Peptide metabolism: 18, 6
- Ubiquinone and other terpenoid-quinone biosynthesis: 17, 13
- Biotin metabolism: 17, 25
- Pyruvate metabolism: 17, 45
- Reactions with no subsystem: 17, 35
- Pyrimidine catabolism: 17, 18
- Vitamin B6 metabolism: 16, 26
- Tyrosine metabolism: 14, 29
- Vitamin B2 metabolism: 14, 13
- Terpenoid backbone biosynthesis: 14, 9
- Propanoate metabolism: 13, 27
- Butanoate metabolism: 13, 18
- Purine catabolism: 13, 19
- Pentose and glucuronate interconversions: 13, 16
- CoA synthesis: 12, 15
- Tryptophan metabolism: 12, 14
- Starch and sucrose metabolism: 12, 11
- Lysine metabolism: 11, 11
- Aminosugar metabolism: 11, 25
- Purine synthesis: 11, 13
- Alanine and aspartate metabolism: 11, 29
- Pyrimidine synthesis: 11, 16
- Glutamate metabolism: 10, 18
- Fatty acid oxidation: 10, 13
- Sulfur metabolism: 10, 19
- Inositol phosphate metabolism: 9, 14
- Urea cycle: 9, 12
- Thiamine metabolism: 9, 7
- Galactose metabolism: 9, 18
- Glutathione metabolism: 8, 12
- Heme synthesis: 8, 8
- beta-Alanine metabolism: 6, 18
- Plant polysaccharide degradation: 6, 3
- Ascorbate and aldarate metabolism: 5, 7
- Benzoate degradation: 5, 8
- Oxidative phosphorylation: 5, 25
- Nitrogen metabolism: 5, 6
- Unassigned: 5, 6
- Nucleotide salvage pathway: 4, 4
- Cholesterol metabolism: 4, 4
- Naphthalene degradation: 4, 2
- Methane metabolism: 3, 2
- Miscellaneous: 3, 4
- ROS detoxification: 3, 4
- Polycyclic aromatic hydrocarbon degradation: 2, 1
- Others: 2, 4
- Nucleotide sugar metabolism: 2, 6
- Tetrahydrobiopterin metabolism: 2, 2
- Squalene and cholesterol synthesis: 2, 6
- Bile acid synthesis: 2, 10
- Selenoamino acid metabolism: 2, 5
- Aminobenzoate degradation: 1, 1
- tRNA Charging: 1, 1
- Biosynthesis of siderophore group nonribosomal peptides: 1, 3
- Vitamin A metabolism: 1, 9
- Steroid metabolism: 1, 1
- CoA catabolism: 1, 1

Biomass reaction biomass450: 0.0030965 10-Formyltetrahydrofolate + 0.0030965 2-Demethylmenaquinone 8 + 0.0030965 5-Methyltetrahydrofolate + 0.0030965 acyl carrier protein + 0.025011 Peptidoglycan polymer (n subunits) + 0.0030965 Adenosylcobalamin + 0.42793 L-alanine + 0.0030965 S-Adenosyl-L-methionine + 0.2467 L-argininium(1+) + 0.20083 L-asparagine + 0.20083 L-aspartate(1-) + 40.1102 ATP + 0.0030965 calcium(2+) + 0.0030965 Chloride + 0.010648 cardiolipin (tetraoctadecanoyl, n-C18:0) + 0.010648 cardiolipin (14-methyl-hexadecanoyl, anteiso-C17) + 0.010648 cardiolipin (15-methyl-hexadecanoyl, iso-C17) + 0.0030965 Coenzyme A + 0.0030965 Co2+ + 0.025011 core oligosaccharide lipid A + 0.084104 CTP + 0.0030965 Cu2+ + 0.076146 L-cysteine + 0.012011 dATP + 0.020026 dCTP + 0.020026 dGTP + DNA replication + 0.012011 dTTP + 0.0030965 Flavin adenine dinucleotide oxidized + 0.0030965 Fe2+ + 0.0030965 Fe3+ + 0.21909 L-glutamine + 0.21909 L-glutamate(1-) + 0.50987 Glycine + 0.0030965 Reduced glutathione + 0.13541 GTP + 35.5403 Water + 0.079264 L-histidine + 0.2418 L-isoleucine + 0.0030965 potassium + 0.37539 L-leucine + 0.28544 L-lysinium(1+) + 0.1278 L-methionine + 0.0030965 magnesium + 0.0030965 Mn2+ + 0.0030965 Menaquinone 8 + 0.0030965 Nicotinamide adenine dinucleotide + 0.0030965 Nicotinamide adenine dinucleotide phosphate + 0.010648 phosphatidylethanolamine (dioctadecanoyl, n-C18:0) + 0.010648 Phosphatidylethanolamine (14-methyl-hexadecanoyl, anteiso-C17) + 0.010648 Phosphatidylethanolamine (15-methyl-hexadecanoyl, iso-C17) + 0.010648 Phosphatidylglycerol (dioctadecanoyl, n-C18:0) + 0.010648 Phosphatidylglycerol (14-methyl-hexadecanoyl, anteiso-C17) + 0.010648 Phosphatidylglycerol (15-methyl-hexadecanoyl, iso-C17) + 0.15452 L-phenylalanine + 0.0030965 Protoheme + 0.18435 L-proline + Protein biosynthesis + 0.0030965 Putrescine + 0.0030965 Pyridoxal 5-phosphate + 0.0030965 Ubiquinone-8 + 0.0030965 Riboflavin + RNA transcription + 0.17946 L-serine + 0.0030965 Siroheme + 0.0030965 sulfate + 0.0030965 Spermidine + 0.0030965 5,6,7,8-Tetrahydrofolate + 0.0030965 Thiamine diphosphate + 0.21107 L-threonine + 0.047202 L-tryptophan + 0.12068 L-tyrosine + 0.025011 Undecaprenyl diphosphate + 0.090832 UTP + 0.35223 L-valine + 0.0030965 Zinc => 0.025011 Peptidoglycan polymer (n-1 subunits) + 40 ADP + 0.0030965 apoprotein + Produced biomass + 0.0030965 Cobinamide + 0.0030965 5,6-Dimethylbenzimidazole + 40 proton + 39.9969 hydrogenphosphate + 0.48459 Diphosphate